One subsystem of E. coli iJR904 (bioasp/meneco-pp), a genome-scale metabolic model of an organism or community that the file does not name: 10 reactions.
The model file names no subsystems; reactions are grouped by the subsystem or pathway that their identifiers have in BiGG, VMH, KEGG or MetaCyc, so a group may be only a fragment of its pathway.

1. Murein D,D-carboxypeptidase (murein5px4p) (periplasm), EC 3.4.16.4
   H2O + Two disacharide linked murein units, pentapeptide crosslinked tetrapeptide (A2pm->D-ala) (middle of chain) -> Two disacharide linked murein units, tetrapeptide corsslinked tetrapeptide (A2pm->D-ala) (middle of chain) + ala-D  (periplasm)

2. Murein polymerizing transglycosylase
   2 Undecaprenyl-diphospho-N-acetylmuramoyl-(N-acetylglucosamine)-L-ala-D-glu-meso-2,6-diaminopimeloyl-D-ala-D-ala [cytosol] -> 2 H+ [cytosol] + 2 Undecaprenyl diphosphate [cytosol] + Two linked disacharide pentapeptide murein units (uncrosslinked, middle of chain) [periplasm]

3. Murein crosslinking transpeptidase 1B:(A2pm->A2pm) (periplasm)
   Two linked disacharide pentapeptide murein units (uncrosslinked, middle of chain) -> D-Alanyl-D-alanine + Two disacharide linked murein units, pentapeptide corsslinked tripeptide (A2pm->A2pm) (middle of chain)  (periplasm)

4. Murein L,D-carboxypeptidase (murein5px3p) (periplasm), EC 3.4.17.13
   H2O + Two disacharide linked murein units, pentapeptide corsslinked tripeptide (A2pm->A2pm) (middle of chain) -> D-Alanyl-D-alanine + Two disacharide linked murein units, tripeptide crosslinked tripeptide (A2pm->A2pm) (middle of chain)  (periplasm)

5. Murein D,D-carboxypeptidase (murein5p5p) (periplasm), EC 3.4.16.4
   H2O + Two linked disacharide pentapeptide murein units (uncrosslinked, middle of chain) -> Two linked disacharide pentapeptide and tetrapeptide murein units (uncrosslinked, middle of chain) + ala-D  (periplasm)

6. Murein D,D-carboxypeptidase (murein5p4p) (periplasm), EC 3.4.16.4
   H2O + Two linked disacharide pentapeptide and tetrapeptide murein units (uncrosslinked, middle of chain) -> Two linked disacharide tetrapeptide murein units (uncrosslinked, middle of chain) + ala-D  (periplasm)

7. Murein L,D-carboxypeptidase (murein4p4p) (periplasm), EC 3.4.17.13
   H2O + Two linked disacharide tetrapeptide murein units (uncrosslinked, middle of chain) -> Two linked disacharide tetrapeptide and tripeptide murein units (uncrosslinked, middle of chain) + ala-D  (periplasm)

8. Murein L,D-carboxypeptidase (murein5p5p) (periplasm), EC 3.4.17.13
   H2O + Two linked disacharide pentapeptide murein units (uncrosslinked, middle of chain) -> D-Alanyl-D-alanine + Two linked disacharide pentapeptide and tripeptide murein units (uncrosslinked, middle of chain)  (periplasm)

9. Murein polymerizing transglycosylase 2 (three linked units)
   Undecaprenyl-diphospho-N-acetylmuramoyl-(N-acetylglucosamine)-L-ala-D-glu-meso-2,6-diaminopimeloyl-D-ala-D-ala [cytosol] + Two linked disacharide pentapeptide murein units (uncrosslinked, middle of chain) [periplasm] -> Three linked disacharide pentapeptide murein units (uncrosslinked, middle of chain) [periplasm] + H+ [cytosol] + Undecaprenyl diphosphate [cytosol]

10. Murein crosslinking transpeptidase 1A:(A2pm->D-ala) (periplasm)
   Three linked disacharide pentapeptide murein units (uncrosslinked, middle of chain) -> Three disacharide linked murein units (pentapeptide crosslinked tetrapeptide (A2pm->D-ala) tetrapeptide corsslinked tetrapeptide (A2pm->D-ala)) (middle of chain) + 2 ala-D  (periplasm)

Subsystem: Murein Biosynthesis